A KEGG organism pathway
Organism: Acidovorax sp. RAC01 (Prokaryotes > Bacteria > Betaproteobacteria > Acidovorax)
Genes are placed on KEGG's reference pathway by orthology. The organism may not use every step.

Reaction sequence 1
1) 5-Phospho-alpha-D-ribose 1-diphosphate <=> 1-(5-Phospho-D-ribosyl)-ATP. 1-(5-Phospho-D-ribosyl)-ATP + Diphosphate <=> ATP + 5-Phospho-alpha-D-ribose 1-diphosphate (R01071, EC 2.4.2.17). Catalysed by ATP phosphoribosyltransferase: hisG (BSY15_741); ATP phosphoribosyltransferase regulatory subunit: BSY15_2827.
2) 1-(5-Phospho-D-ribosyl)-ATP => Phosphoribosyl-AMP. 1-(5-Phospho-D-ribosyl)-ATP + H2O <=> Phosphoribosyl-AMP + Diphosphate (R04035, EC 3.6.1.31). Catalysed by phosphoribosyl-ATP pyrophosphohydrolase: hisE (BSY15_720).
3) Phosphoribosyl-AMP => 5-(5-Phospho-D-ribosylaminoformimino)-1-(5-phosphoribosyl)-imidazole-4-carboxamide. Phosphoribosyl-AMP + H2O <=> 5-(5-Phospho-D-ribosylaminoformimino)-1-(5-phosphoribosyl)-imidazole-4-carboxamide (R04037, EC 3.5.4.19). Catalysed by phosphoribosyl-AMP cyclohydrolase: BSY15_721.
4) 5-(5-Phospho-D-ribosylaminoformimino)-1-(5-phosphoribosyl)-imidazole-4-carboxamide <=> N-(5'-Phospho-D-1'-ribulosylformimino)-5-amino-1-(5''-phospho-D-ribosyl)-4-imidazolecarboxamide (R04640, EC 5.3.1.16). Catalysed by phosphoribosylformimino-5-aminoimidazole carboxamide ribotide isomerase: hisA (BSY15_732).
5) N-(5'-Phospho-D-1'-ribulosylformimino)-5-amino-1-(5''-phospho-D-ribosyl)-4-imidazolecarboxamide => D-erythro-1-(Imidazol-4-yl)glycerol 3-phosphate. N-(5'-Phospho-D-1'-ribulosylformimino)-5-amino-1-(5''-phospho-D-ribosyl)-4-imidazolecarboxamide + L-Glutamine <=> D-erythro-1-(Imidazol-4-yl)glycerol 3-phosphate + 1-(5'-Phosphoribosyl)-5-amino-4-imidazolecarboxamide + L-Glutamate (R04558, EC 4.3.2.10). Catalysed by imidazole glycerol-phosphate synthase subunit HisF: hisF (BSY15_722); imidazole glycerol-phosphate synthase subunit HisH: hisH (BSY15_733).
6) D-erythro-1-(Imidazol-4-yl)glycerol 3-phosphate => 3-(Imidazol-4-yl)-2-oxopropyl phosphate. D-erythro-1-(Imidazol-4-yl)glycerol 3-phosphate <=> 3-(Imidazol-4-yl)-2-oxopropyl phosphate + H2O (R03457, EC 4.2.1.19). Catalysed by imidazoleglycerol-phosphate dehydratase: BSY15_734.
7) 3-(Imidazol-4-yl)-2-oxopropyl phosphate <=> L-Histidinol phosphate. L-Histidinol phosphate + 2-Oxoglutarate <=> 3-(Imidazol-4-yl)-2-oxopropyl phosphate + L-Glutamate (R03243, EC 2.6.1.9). Catalysed by histidinol-phosphate aminotransferase: BSY15_10, hisC (BSY15_735).
8) L-Histidinol phosphate => L-Histidinol. L-Histidinol phosphate + H2O <=> L-Histidinol + Orthophosphate (R03013, EC 3.1.3.15). Catalysed by histidinol-phosphatase: BSY15_2467.
9) L-Histidinol => L-Histidinal. L-Histidinol + NAD+ <=> L-Histidinal + NADH + H+ (R03012, EC 1.1.1.23). Catalysed by histidinol dehydrogenase: hisD (BSY15_739).
10) L-Histidinal => L-Histidine. L-Histidinal + H2O + NAD+ <=> L-Histidine + NADH + H+ (R01163, EC 1.1.1.23). Catalysed by histidinol dehydrogenase: hisD.

Reaction sequence 2
1) L-Histidine => Urocanate. L-Histidine <=> Urocanate + Ammonia (R01168, EC 4.3.1.3). Catalysed by histidine ammonia-lyase: hutH (BSY15_3170).
2) Urocanate => 4-Imidazolone-5-propanoate. 4-Imidazolone-5-propanoate <=> Urocanate + H2O (R02914, EC 4.2.1.49). Catalysed by urocanate hydratase: hutU (BSY15_3171).
3) 4-Imidazolone-5-propanoate => N-Formimino-L-glutamate. 4-Imidazolone-5-propanoate + H2O <=> N-Formimino-L-glutamate (R02288, EC 3.5.2.7). Catalysed by imidazolonepropionase: hutI (BSY15_3173).
4) N-Formimino-L-glutamate => N-Formyl-L-glutamate. N-Formimino-L-glutamate + H2O <=> N-Formyl-L-glutamate + Ammonia (R02286, EC 3.5.3.13). Catalysed by formimidoylglutamate deiminase: hutF (BSY15_3174).
5) N-Formyl-L-glutamate => L-Glutamate. N-Formyl-L-glutamate + H2O <=> Formate + L-Glutamate (R00525, EC 3.5.1.68). Catalysed by N-formylglutamate deformylase: hutG (BSY15_3175).

Further reactions
  L-Histidine => Hercynine. L-Histidine + 3 S-Adenosyl-L-methionine + H+ <=> Hercynine + 3 S-Adenosyl-L-homocysteine (R01169, EC 2.1.1.44). Catalysed by L-histidine Nalpha-methyltransferase: egtD (BSY15_3490), egtD (BSY15_3003).
  Imidazole-4-acetaldehyde => Imidazole-4-acetate. Imidazole-4-acetaldehyde + NAD+ + H2O <=> Imidazole-4-acetate + NADH + H+ (R04065, EC 1.2.1.3). Catalysed by aldehyde dehydrogenase (NAD+): BSY15_2950.

Name of this pathway: Histidine metabolism - Acidovorax sp. RAC01
KEGG pathway acra00340
Class: Metabolism > Amino acid metabolism

Modules complete in this genome
  Histidine biosynthesis, PRPP => histidine (M00026)
  Histidine degradation, histidine => N-formiminoglutamate => glutamate (M00045)
